One subsystem of 1134454.3 (emmamglass/ProbioticsAndWomensHealth), a genome-scale metabolic model of Cutibacterium acnes HL096PA1: 15 reactions and 18 genes.
The model file names no subsystems; reactions are grouped by the subsystem or pathway that their identifiers have in BiGG, VMH, KEGG or MetaCyc, so a group may be only a fragment of its pathway.
Gene identifiers with a prefix, such as pac:PPA1130, appear to be sequence matches in KEGG and can belong to other species.

- 1-(2-carboxyphenylamino)-1-deoxyribulose 5-phosphate + H+ → Indoleglycerol phosphate + H2O + CO2 in the cytosol. 1-(2-Carboxyphenylamino)-1-deoxy-D-ribulose-5-phosphate (EC 4.1.1.48), encoded by pac:PPA1130.
- Indoleglycerol phosphate ⇌ indol + Glyceraldehyde3-phosphate in the cytosol. (1S,2R)-1-C-(Indol-3-Yl)Glycerol 3-Phosphate D-Glyceraldehyde-3-Phosphate-Lyase (EC 4.1.2.8, 4.2.1.20), encoded by pak:HMPREF0675_4194 or pak:HMPREF0675_4193.
- L-Serine + indol → L-Tryptophan + H2O in the cytosol. L-Serine hydro-lyase (adding indoleglycerol-phosphate) (EC 4.2.1.122, 4.2.1.20), encoded by pak:HMPREF0675_4194 or pak:HMPREF0675_4193.
- Shikimate + NADP ⇌ 3-Dehydroshikimate + NADPH + H+ in the cytosol. Shikimate 5-Dehydrogenase (EC 1.1.1.25, 1.1.1.282), encoded by pac:PPA1181 or ptp:RCA23_c30470.
- 5-Dehydroquinate ⇌ H2O + 3-Dehydroshikimate in the cytosol. 3-DEHYDROQUINATE-DEHYDRATASE-RXN (EC 4.2.1.10), encoded by pak:HMPREF0675_4736.
- ATP + Shikimate ⇌ ADP + H+ + 3-phosphoshikimate in the cytosol. ATP:shikimate 3-phosphotransferase (EC 2.7.1.71), encoded by pac:PPA1183.
- 3-phosphoshikimate + Phosphoenolpyruvate → 5-O--1-Carboxyvinyl-3-phosphoshikimate + Phosphate in the cytosol. 3-Phosphoshikimate 1-Carboxyvinyltransferase (EC 2.5.1.19), encoded by pak:HMPREF0675_4333.
- 5-O--1-Carboxyvinyl-3-phosphoshikimate → Phosphate + Chorismate in the cytosol. Chorismate Synthase (EC 4.2.3.5), encoded by brv:CFK39_00005 or pak:HMPREF0675_4243.
- Chorismate → Prephenate in the cytosol. Chorismate Mutase (EC 5.4.99.5), encoded by pax:TIA2EST36_08655.
- NAD + Prephenate → p-hydroxyphenylpyruvate + NADH + CO2 in the cytosol. Prephenate Dehydrogenase (EC 1.3.1.12), encoded by pax:TIA2EST36_05985 or pav:TIA2EST22_06010.
- L-Glutamine + Chorismate → Pyruvate + L-Glutamate + H+ + Anthranilate in the cytosol. ANS (EC 4.1.3.27), encoded by pra:PALO_05300.
- Anthranilate + PRPP → N-5-phosphoribosyl-anthranilate + PPi + H+ in the cytosol. ANPRT (EC 2.4.2.18), encoded by pra:PALO_07250 or daa:AKL17_1428.
- NH3 + Chorismate → H2O + Pyruvate + H+ + Anthranilate in the cytosol. Chorismate Pyruvate-Lyase (Amino-Accepting; Anthranilate-Forming) (EC 4.1.3.27), encoded by pra:PALO_05300.
- H2O + Phosphoenolpyruvate + D-Erythrose4-phosphate → Phosphate + DAHP in the cytosol. Dahpsyn-Rxn.N (EC 2.5.1.54, 4.1.2.15), encoded by pak:HMPREF0675_3795.
- DAHP → 5-Dehydroquinate + Phosphate in the cytosol. 3-Dehydroquinate-Synthase-Rxn.D (EC 4.2.3.4), encoded by pac:PPA1184.

Subsystem: Phenylalanine, tyrosine and tryptophan biosynthesis